Quorum sensing - Tardiphaga sp. vice154
KEGG pathway tarv02024
Organism: Tardiphaga sp. vice154 (Prokaryotes > Bacteria > Alphaproteobacteria > Tardiphaga)
Projected from a reference pathway through KEGG orthologs, so not all of it need apply to this organism.
Only part of this genome's gene assignments is listed here.
Class: Cellular Processes > Cellular community - prokaryotes

Genes
  FIU28_09860: AMP-binding protein [K01897; EC 6.2.1.3]
  FIU28_11870: long-chain fatty acid--CoA ligase [K01897; EC 6.2.1.3]
  FIU28_18825: long-chain fatty acid--CoA ligase [K01897; EC 6.2.1.3]
  FIU28_07960: ABC transporter ATP-binding protein [K01995]
  FIU28_08425: ABC transporter ATP-binding protein [K01995]
  FIU28_17275: ATP-binding cassette domain-containing protein [K01995]
  FIU28_22025: ABC transporter ATP-binding protein [K01995]
  FIU28_18845: ABC transporter ATP-binding protein [K01996]
  FIU28_18830: branched-chain amino acid ABC transporter permease [K01997]
  FIU28_22035: branched-chain amino acid ABC transporter permease [K01997]
  FIU28_17280: branched-chain amino acid ABC transporter permease [K01998]
  FIU28_18760: branched-chain amino acid ABC transporter permease [K01998]
  FIU28_05765: ABC transporter substrate-binding protein [K01999]
  FIU28_08380: ABC transporter substrate-binding protein [K01999]
  FIU28_08590: ABC transporter substrate-binding protein [K01999]
  FIU28_09950: ABC transporter substrate-binding protein [K01999]
  FIU28_16585: ABC transporter substrate-binding protein [K01999]
  FIU28_17265: amino acid ABC transporter substrate-binding protein [K01999]
  FIU28_18770: ABC transporter substrate-binding protein [K01999]
  FIU28_19260: ABC transporter substrate-binding protein [K01999]
  FIU28_24325: ABC transporter substrate-binding protein [K01999]
  FIU28_24680: ABC transporter substrate-binding protein [K01999]
  FIU28_24795: ABC transporter substrate-binding protein [K01999]
  FIU28_06920: peptide ABC transporter [K02035]
  secB (FIU28_01470): preprotein translocase subunit SecB [K03071]
  secE (FIU28_16510): preprotein translocase subunit SecE [K03073]
  secG (FIU28_12795): preprotein translocase subunit SecG [K03075]
  secY (FIU28_16295): preprotein translocase subunit SecY [K03076]
  ftsY (FIU28_02000): fused signal recognition particle receptor [K03110]
  yajC (FIU28_15340): preprotein translocase subunit YajC [K03210]
  yidC (FIU28_23740): (GenBank) membrane protein insertase YidC [K03217]
  hfq (FIU28_14580): (GenBank) RNA chaperone Hfq [K03666]
  ribD (FIU28_12955): diaminohydroxyphosphoribosylaminopyrimidine deaminase / 5-amino-6-(5-phosphoribosylamino)uracil reductase [K11752; EC 3.5.4.26, 1.1.1.193]
  mexI (FIU28_10470): multidrug efflux pump [K18307]
